One subsystem of Gut microbiome atlas model msp_0482, a genome-scale metabolic model of Mitsuokella multacida (metagenomic species pangenome msp_0482): 6 reactions.
The model file names no subsystems; reactions are grouped by the subsystem or pathway that their identifiers have in BiGG, VMH, KEGG or MetaCyc, so a group may be only a fragment of its pathway.

- CoA + Acetoacetyl-CoA → 2 Acetyl-CoA in the cytosol. Acetyl-CoA:acetyl-CoA C-acetyltransferase (EC 2.3.1.16, 2.3.1.9), no gene assigned.
- (S)-3-Hydroxybutyryl-CoA ⇌ H2O + Crotonyl-CoA in the cytosol. (S)-3-Hydroxybutanoyl-CoA hydro-lyase (EC 4.2.1.17), no gene assigned.
- Crotonyl-CoA + FADH2 → FAD + Butyryl-CoA in the cytosol. Butanoyl-CoA:oxygen 2-oxidoreductase (EC 1.3.3.6, 1.3.99.2, 1.3.99.3, 1.3.99.-), no gene assigned.
- FADH2 + (2E)-Hexenoyl-CoA → FAD + Hexanoyl-CoA in the cytosol. Hexanoyl-CoA:(acceptor) 2,3-oxidoreductase (EC 1.3.3.6, 1.3.99.2, 1.3.99.3, 1.3.99.13, 1.3.99.-), no gene assigned.
- NADH + H+ + RCHO → NAD + 1-Alcohol in the cytosol. primary_alcohol:NAD+ oxidoreductase (EC 1.1.1.1, 1.1.1.71), no gene assigned.
- NAD + Reduced rubredoxin ⇌ NADH + H+ + Oxidized rubredoxin in the cytosol. Rubredoxin:NAD+ oxidoreductase (EC 1.18.1.1, 1.18.1.4), no gene assigned.

Subsystem: Fatty Acid Degradation